Folate Metabolism in an organism or community that the file does not name
Subsystem of iJL208 with inactive CHTNDAe (jclachance/iJL208), a genome-scale metabolic model of an organism or community that the file does not name. It holds 5 reactions and 3 genes.

reaction | equation | compartment | EC | gene rule | PMID
Dihydrofolate reductase | 7,8-Dihydrofolate + Nicotinamide adenine dinucleotide phosphate ⇌ Folate + Nicotinamide adenine dinucleotide phosphate - reduced | cytosol | - | Mfl383 | -
Aminomethyltransferase | 5-Formyltetrahydrofolate + H+ ⇌ H2O + 5,10-Methenyltetrahydrofolate | cytosol | 2.1.2.10 | - | -
methenyltetrahydrofolate cyclohydrolase | H2O + 5,10-Methenyltetrahydrofolate ⇌ 10-Formyltetrahydrofolate + H+ | cytosol | 1.5.1.15, 3.5.4.9 | Mfl167 | -
methylenetetrahydrofolate dehydrogenase (NADP) | 5,10-Methylenetetrahydrofolate + Nicotinamide adenine dinucleotide phosphate ⇌ 5,10-Methenyltetrahydrofolate + Nicotinamide adenine dinucleotide phosphate - reduced | cytosol | 1.5.1.5 | Mfl167 | -
5-formethyltetrahydrofolate cyclo-ligase | 5-Formyltetrahydrofolate + ATP → ADP + 5,10-Methenyltetrahydrofolate + Phosphate | cytosol | 6.3.3.2 | Mfl250 | -

Genes: Mfl383, Mfl250, Mfl167